Apolipoprotein A-I (gene APOA1, UniProt P02647, HMDBP01620, locus 11q23-q24); also called Apo-AI, ApoA-I, Apolipoprotein A-I(1-242), Apolipoprotein A1 (part 31 of 36)

Organism: Homo sapiens

Associated metabolites
TG(20:4(5Z,8Z,11Z,14Z)/22:2(13Z,16Z)/22:4(7Z,10Z,13Z,16Z)) (PMID 22576368); TG(20:4(5Z,8Z,11Z,14Z)/22:2(13Z,16Z)/22:5(4Z,7Z,10Z,13Z,16Z)) (PMID 22576368); TG(20:4(5Z,8Z,11Z,14Z)/22:2(13Z,16Z)/18:3(9Z,12Z,15Z)) (PMID 22576368); TG(20:4(5Z,8Z,11Z,14Z)/22:2(13Z,16Z)/18:4(6Z,9Z,12Z,15Z)) (PMID 22576368); TG(20:4(5Z,8Z,11Z,14Z)/22:2(13Z,16Z)/20:4(8Z,11Z,14Z,17Z)) (PMID 22576368); TG(20:4(5Z,8Z,11Z,14Z)/22:2(13Z,16Z)/20:5(5Z,8Z,11Z,14Z,17Z)) (PMID 22576368); TG(20:4(5Z,8Z,11Z,14Z)/22:2(13Z,16Z)/22:5(7Z,10Z,13Z,16Z,19Z)) (PMID 22576368); TG(20:4(5Z,8Z,11Z,14Z)/22:2(13Z,16Z)/22:6(4Z,7Z,10Z,13Z,16Z,19Z)) (PMID 22576368); TG(20:4(5Z,8Z,11Z,14Z)/22:2(13Z,16Z)/O-18:0) (PMID 22576368); TG(20:4(5Z,8Z,11Z,14Z)/22:4(7Z,10Z,13Z,16Z)/20:4(5Z,8Z,11Z,14Z)) (PMID 22576368); TG(20:4(5Z,8Z,11Z,14Z)/22:4(7Z,10Z,13Z,16Z)/22:2(13Z,16Z)) (PMID 22576368); TG(20:4(5Z,8Z,11Z,14Z)/22:4(7Z,10Z,13Z,16Z)/22:4(7Z,10Z,13Z,16Z)) (PMID 22576368); TG(20:4(5Z,8Z,11Z,14Z)/22:4(7Z,10Z,13Z,16Z)/22:5(4Z,7Z,10Z,13Z,16Z)) (PMID 22576368); TG(20:4(5Z,8Z,11Z,14Z)/22:4(7Z,10Z,13Z,16Z)/18:3(9Z,12Z,15Z)) (PMID 22576368); TG(20:4(5Z,8Z,11Z,14Z)/22:4(7Z,10Z,13Z,16Z)/18:4(6Z,9Z,12Z,15Z)) (PMID 22576368); TG(20:4(5Z,8Z,11Z,14Z)/22:4(7Z,10Z,13Z,16Z)/20:4(8Z,11Z,14Z,17Z)) (PMID 22576368); TG(20:4(5Z,8Z,11Z,14Z)/22:4(7Z,10Z,13Z,16Z)/20:5(5Z,8Z,11Z,14Z,17Z)) (PMID 22576368); TG(20:4(5Z,8Z,11Z,14Z)/22:4(7Z,10Z,13Z,16Z)/22:5(7Z,10Z,13Z,16Z,19Z)) (PMID 22576368); TG(20:4(5Z,8Z,11Z,14Z)/22:4(7Z,10Z,13Z,16Z)/22:6(4Z,7Z,10Z,13Z,16Z,19Z)) (PMID 22576368); TG(20:4(5Z,8Z,11Z,14Z)/22:4(7Z,10Z,13Z,16Z)/O-18:0) (PMID 22576368); TG(20:4(5Z,8Z,11Z,14Z)/22:5(4Z,7Z,10Z,13Z,16Z)/20:4(5Z,8Z,11Z,14Z)) (PMID 22576368); TG(20:4(5Z,8Z,11Z,14Z)/22:5(4Z,7Z,10Z,13Z,16Z)/22:2(13Z,16Z)) (PMID 22576368); TG(20:4(5Z,8Z,11Z,14Z)/22:5(4Z,7Z,10Z,13Z,16Z)/22:4(7Z,10Z,13Z,16Z)) (PMID 22576368); TG(20:4(5Z,8Z,11Z,14Z)/22:5(4Z,7Z,10Z,13Z,16Z)/22:5(4Z,7Z,10Z,13Z,16Z)) (PMID 22576368); TG(20:4(5Z,8Z,11Z,14Z)/22:5(4Z,7Z,10Z,13Z,16Z)/18:3(9Z,12Z,15Z)) (PMID 22576368); TG(20:4(5Z,8Z,11Z,14Z)/22:5(4Z,7Z,10Z,13Z,16Z)/18:4(6Z,9Z,12Z,15Z)) (PMID 22576368); TG(20:4(5Z,8Z,11Z,14Z)/22:5(4Z,7Z,10Z,13Z,16Z)/20:4(8Z,11Z,14Z,17Z)) (PMID 22576368); TG(20:4(5Z,8Z,11Z,14Z)/22:5(4Z,7Z,10Z,13Z,16Z)/20:5(5Z,8Z,11Z,14Z,17Z)) (PMID 22576368); TG(20:4(5Z,8Z,11Z,14Z)/22:5(4Z,7Z,10Z,13Z,16Z)/22:5(7Z,10Z,13Z,16Z,19Z)) (PMID 22576368); TG(20:4(5Z,8Z,11Z,14Z)/22:5(4Z,7Z,10Z,13Z,16Z)/22:6(4Z,7Z,10Z,13Z,16Z,19Z)) (PMID 22576368); TG(20:4(5Z,8Z,11Z,14Z)/22:5(4Z,7Z,10Z,13Z,16Z)/O-18:0) (PMID 22576368); TG(20:4(5Z,8Z,11Z,14Z)/18:3(9Z,12Z,15Z)/20:4(5Z,8Z,11Z,14Z)) (PMID 22576368); TG(20:4(5Z,8Z,11Z,14Z)/18:3(9Z,12Z,15Z)/22:2(13Z,16Z)) (PMID 22576368); TG(20:4(5Z,8Z,11Z,14Z)/18:3(9Z,12Z,15Z)/22:4(7Z,10Z,13Z,16Z)) (PMID 22576368); TG(20:4(5Z,8Z,11Z,14Z)/18:3(9Z,12Z,15Z)/22:5(4Z,7Z,10Z,13Z,16Z)) (PMID 22576368); TG(20:4(5Z,8Z,11Z,14Z)/18:3(9Z,12Z,15Z)/18:3(9Z,12Z,15Z)) (PMID 22576368); TG(20:4(5Z,8Z,11Z,14Z)/18:3(9Z,12Z,15Z)/18:4(6Z,9Z,12Z,15Z)) (PMID 22576368); TG(20:4(5Z,8Z,11Z,14Z)/18:3(9Z,12Z,15Z)/20:4(8Z,11Z,14Z,17Z)) (PMID 22576368); TG(20:4(5Z,8Z,11Z,14Z)/18:3(9Z,12Z,15Z)/20:5(5Z,8Z,11Z,14Z,17Z)) (PMID 22576368); TG(20:4(5Z,8Z,11Z,14Z)/18:3(9Z,12Z,15Z)/22:5(7Z,10Z,13Z,16Z,19Z)) (PMID 22576368); TG(20:4(5Z,8Z,11Z,14Z)/18:3(9Z,12Z,15Z)/22:6(4Z,7Z,10Z,13Z,16Z,19Z)) (PMID 22576368); TG(20:4(5Z,8Z,11Z,14Z)/18:3(9Z,12Z,15Z)/O-18:0) (PMID 22576368); TG(20:4(5Z,8Z,11Z,14Z)/18:4(6Z,9Z,12Z,15Z)/20:4(5Z,8Z,11Z,14Z)) (PMID 22576368); TG(20:4(5Z,8Z,11Z,14Z)/18:4(6Z,9Z,12Z,15Z)/22:2(13Z,16Z)) (PMID 22576368); TG(20:4(5Z,8Z,11Z,14Z)/18:4(6Z,9Z,12Z,15Z)/22:4(7Z,10Z,13Z,16Z)) (PMID 22576368); TG(20:4(5Z,8Z,11Z,14Z)/18:4(6Z,9Z,12Z,15Z)/22:5(4Z,7Z,10Z,13Z,16Z)) (PMID 22576368); TG(20:4(5Z,8Z,11Z,14Z)/18:4(6Z,9Z,12Z,15Z)/18:3(9Z,12Z,15Z)) (PMID 22576368); TG(20:4(5Z,8Z,11Z,14Z)/18:4(6Z,9Z,12Z,15Z)/18:4(6Z,9Z,12Z,15Z)) (PMID 22576368); TG(20:4(5Z,8Z,11Z,14Z)/18:4(6Z,9Z,12Z,15Z)/20:4(8Z,11Z,14Z,17Z)) (PMID 22576368); TG(20:4(5Z,8Z,11Z,14Z)/18:4(6Z,9Z,12Z,15Z)/20:5(5Z,8Z,11Z,14Z,17Z)) (PMID 22576368); TG(20:4(5Z,8Z,11Z,14Z)/18:4(6Z,9Z,12Z,15Z)/22:5(7Z,10Z,13Z,16Z,19Z)) (PMID 22576368); TG(20:4(5Z,8Z,11Z,14Z)/18:4(6Z,9Z,12Z,15Z)/22:6(4Z,7Z,10Z,13Z,16Z,19Z)) (PMID 22576368); TG(20:4(5Z,8Z,11Z,14Z)/18:4(6Z,9Z,12Z,15Z)/O-18:0) (PMID 22576368); TG(20:4(5Z,8Z,11Z,14Z)/20:4(8Z,11Z,14Z,17Z)/20:4(5Z,8Z,11Z,14Z)) (PMID 22576368); TG(20:4(5Z,8Z,11Z,14Z)/20:4(8Z,11Z,14Z,17Z)/22:2(13Z,16Z)) (PMID 22576368); TG(20:4(5Z,8Z,11Z,14Z)/20:4(8Z,11Z,14Z,17Z)/22:4(7Z,10Z,13Z,16Z)) (PMID 22576368); TG(20:4(5Z,8Z,11Z,14Z)/20:4(8Z,11Z,14Z,17Z)/22:5(4Z,7Z,10Z,13Z,16Z)) (PMID 22576368); TG(20:4(5Z,8Z,11Z,14Z)/20:4(8Z,11Z,14Z,17Z)/18:3(9Z,12Z,15Z)) (PMID 22576368); TG(20:4(5Z,8Z,11Z,14Z)/20:4(8Z,11Z,14Z,17Z)/18:4(6Z,9Z,12Z,15Z)) (PMID 22576368); TG(20:4(5Z,8Z,11Z,14Z)/20:4(8Z,11Z,14Z,17Z)/20:4(8Z,11Z,14Z,17Z)) (PMID 22576368); TG(20:4(5Z,8Z,11Z,14Z)/20:4(8Z,11Z,14Z,17Z)/20:5(5Z,8Z,11Z,14Z,17Z)) (PMID 22576368); TG(20:4(5Z,8Z,11Z,14Z)/20:4(8Z,11Z,14Z,17Z)/22:5(7Z,10Z,13Z,16Z,19Z)) (PMID 22576368); TG(20:4(5Z,8Z,11Z,14Z)/20:4(8Z,11Z,14Z,17Z)/22:6(4Z,7Z,10Z,13Z,16Z,19Z)) (PMID 22576368); TG(20:4(5Z,8Z,11Z,14Z)/20:4(8Z,11Z,14Z,17Z)/O-18:0) (PMID 22576368); TG(20:4(5Z,8Z,11Z,14Z)/20:5(5Z,8Z,11Z,14Z,17Z)/20:4(5Z,8Z,11Z,14Z)) (PMID 22576368); TG(20:4(5Z,8Z,11Z,14Z)/20:5(5Z,8Z,11Z,14Z,17Z)/22:2(13Z,16Z)) (PMID 22576368); TG(20:4(5Z,8Z,11Z,14Z)/20:5(5Z,8Z,11Z,14Z,17Z)/22:4(7Z,10Z,13Z,16Z)) (PMID 22576368); TG(20:4(5Z,8Z,11Z,14Z)/20:5(5Z,8Z,11Z,14Z,17Z)/22:5(4Z,7Z,10Z,13Z,16Z)) (PMID 22576368); TG(20:4(5Z,8Z,11Z,14Z)/20:5(5Z,8Z,11Z,14Z,17Z)/18:3(9Z,12Z,15Z)) (PMID 22576368); TG(20:4(5Z,8Z,11Z,14Z)/20:5(5Z,8Z,11Z,14Z,17Z)/18:4(6Z,9Z,12Z,15Z)) (PMID 22576368); TG(20:4(5Z,8Z,11Z,14Z)/20:5(5Z,8Z,11Z,14Z,17Z)/20:4(8Z,11Z,14Z,17Z)) (PMID 22576368); TG(20:4(5Z,8Z,11Z,14Z)/20:5(5Z,8Z,11Z,14Z,17Z)/20:5(5Z,8Z,11Z,14Z,17Z)) (PMID 22576368); TG(20:4(5Z,8Z,11Z,14Z)/20:5(5Z,8Z,11Z,14Z,17Z)/22:5(7Z,10Z,13Z,16Z,19Z)) (PMID 22576368); TG(20:4(5Z,8Z,11Z,14Z)/20:5(5Z,8Z,11Z,14Z,17Z)/22:6(4Z,7Z,10Z,13Z,16Z,19Z)) (PMID 22576368); TG(20:4(5Z,8Z,11Z,14Z)/20:5(5Z,8Z,11Z,14Z,17Z)/O-18:0) (PMID 22576368); TG(20:4(5Z,8Z,11Z,14Z)/22:5(7Z,10Z,13Z,16Z,19Z)/20:4(5Z,8Z,11Z,14Z)) (PMID 22576368); TG(20:4(5Z,8Z,11Z,14Z)/22:5(7Z,10Z,13Z,16Z,19Z)/22:2(13Z,16Z)) (PMID 22576368); TG(20:4(5Z,8Z,11Z,14Z)/22:5(7Z,10Z,13Z,16Z,19Z)/22:4(7Z,10Z,13Z,16Z)) (PMID 22576368); TG(20:4(5Z,8Z,11Z,14Z)/22:5(7Z,10Z,13Z,16Z,19Z)/22:5(4Z,7Z,10Z,13Z,16Z)) (PMID 22576368); TG(20:4(5Z,8Z,11Z,14Z)/22:5(7Z,10Z,13Z,16Z,19Z)/18:3(9Z,12Z,15Z)) (PMID 22576368); TG(20:4(5Z,8Z,11Z,14Z)/22:5(7Z,10Z,13Z,16Z,19Z)/18:4(6Z,9Z,12Z,15Z)) (PMID 22576368); TG(20:4(5Z,8Z,11Z,14Z)/22:5(7Z,10Z,13Z,16Z,19Z)/20:4(8Z,11Z,14Z,17Z)) (PMID 22576368); TG(20:4(5Z,8Z,11Z,14Z)/22:5(7Z,10Z,13Z,16Z,19Z)/20:5(5Z,8Z,11Z,14Z,17Z)) (PMID 22576368); TG(20:4(5Z,8Z,11Z,14Z)/22:5(7Z,10Z,13Z,16Z,19Z)/22:5(7Z,10Z,13Z,16Z,19Z)) (PMID 22576368); TG(20:4(5Z,8Z,11Z,14Z)/22:5(7Z,10Z,13Z,16Z,19Z)/22:6(4Z,7Z,10Z,13Z,16Z,19Z)) (PMID 22576368); TG(20:4(5Z,8Z,11Z,14Z)/22:5(7Z,10Z,13Z,16Z,19Z)/O-18:0) (PMID 22576368); TG(20:4(5Z,8Z,11Z,14Z)/22:6(4Z,7Z,10Z,13Z,16Z,19Z)/20:4(5Z,8Z,11Z,14Z)) (PMID 22576368); TG(20:4(5Z,8Z,11Z,14Z)/22:6(4Z,7Z,10Z,13Z,16Z,19Z)/22:2(13Z,16Z)) (PMID 22576368); TG(20:4(5Z,8Z,11Z,14Z)/22:6(4Z,7Z,10Z,13Z,16Z,19Z)/22:4(7Z,10Z,13Z,16Z)) (PMID 22576368); TG(20:4(5Z,8Z,11Z,14Z)/22:6(4Z,7Z,10Z,13Z,16Z,19Z)/22:5(4Z,7Z,10Z,13Z,16Z)) (PMID 22576368); TG(20:4(5Z,8Z,11Z,14Z)/22:6(4Z,7Z,10Z,13Z,16Z,19Z)/18:3(9Z,12Z,15Z)) (PMID 22576368); TG(20:4(5Z,8Z,11Z,14Z)/22:6(4Z,7Z,10Z,13Z,16Z,19Z)/18:4(6Z,9Z,12Z,15Z)) (PMID 22576368); TG(20:4(5Z,8Z,11Z,14Z)/22:6(4Z,7Z,10Z,13Z,16Z,19Z)/20:4(8Z,11Z,14Z,17Z)) (PMID 22576368); TG(20:4(5Z,8Z,11Z,14Z)/22:6(4Z,7Z,10Z,13Z,16Z,19Z)/20:5(5Z,8Z,11Z,14Z,17Z)) (PMID 22576368); TG(20:4(5Z,8Z,11Z,14Z)/22:6(4Z,7Z,10Z,13Z,16Z,19Z)/22:5(7Z,10Z,13Z,16Z,19Z)) (PMID 22576368); TG(20:4(5Z,8Z,11Z,14Z)/22:6(4Z,7Z,10Z,13Z,16Z,19Z)/22:6(4Z,7Z,10Z,13Z,16Z,19Z)) (PMID 22576368); TG(20:4(5Z,8Z,11Z,14Z)/22:6(4Z,7Z,10Z,13Z,16Z,19Z)/O-18:0) (PMID 22576368); TG(20:4(5Z,8Z,11Z,14Z)/O-18:0/20:4(5Z,8Z,11Z,14Z)) (PMID 22576368); TG(20:4(5Z,8Z,11Z,14Z)/O-18:0/22:2(13Z,16Z)) (PMID 22576368); TG(20:4(5Z,8Z,11Z,14Z)/O-18:0/22:4(7Z,10Z,13Z,16Z)) (PMID 22576368); TG(20:4(5Z,8Z,11Z,14Z)/O-18:0/22:5(4Z,7Z,10Z,13Z,16Z)) (PMID 22576368); TG(20:4(5Z,8Z,11Z,14Z)/O-18:0/18:3(9Z,12Z,15Z)) (PMID 22576368); TG(20:4(5Z,8Z,11Z,14Z)/O-18:0/18:4(6Z,9Z,12Z,15Z)) (PMID 22576368); TG(20:4(5Z,8Z,11Z,14Z)/O-18:0/20:4(8Z,11Z,14Z,17Z)) (PMID 22576368); TG(20:4(5Z,8Z,11Z,14Z)/O-18:0/20:5(5Z,8Z,11Z,14Z,17Z)) (PMID 22576368); TG(20:4(5Z,8Z,11Z,14Z)/O-18:0/22:5(7Z,10Z,13Z,16Z,19Z)) (PMID 22576368); TG(20:4(5Z,8Z,11Z,14Z)/O-18:0/22:6(4Z,7Z,10Z,13Z,16Z,19Z)) (PMID 22576368); TG(22:2(13Z,16Z)/14:0/22:2(13Z,16Z)) (PMID 22576368); TG(22:2(13Z,16Z)/14:0/22:4(7Z,10Z,13Z,16Z)) (PMID 22576368); TG(22:2(13Z,16Z)/14:0/22:5(4Z,7Z,10Z,13Z,16Z)) (PMID 22576368); TG(22:2(13Z,16Z)/14:0/18:3(9Z,12Z,15Z)) (PMID 22576368); TG(22:2(13Z,16Z)/14:0/18:4(6Z,9Z,12Z,15Z)) (PMID 22576368); TG(22:2(13Z,16Z)/14:0/20:4(8Z,11Z,14Z,17Z)) (PMID 22576368); TG(22:2(13Z,16Z)/14:0/20:5(5Z,8Z,11Z,14Z,17Z)) (PMID 22576368); TG(22:2(13Z,16Z)/14:0/22:5(7Z,10Z,13Z,16Z,19Z)) (PMID 22576368); TG(22:2(13Z,16Z)/14:0/22:6(4Z,7Z,10Z,13Z,16Z,19Z)) (PMID 22576368); TG(22:2(13Z,16Z)/14:0/O-18:0) (PMID 22576368); TG(22:2(13Z,16Z)/15:0/22:2(13Z,16Z)) (PMID 22576368); TG(22:2(13Z,16Z)/15:0/22:4(7Z,10Z,13Z,16Z)) (PMID 22576368); TG(22:2(13Z,16Z)/15:0/22:5(4Z,7Z,10Z,13Z,16Z)) (PMID 22576368); TG(22:2(13Z,16Z)/15:0/18:3(9Z,12Z,15Z)) (PMID 22576368); TG(22:2(13Z,16Z)/15:0/18:4(6Z,9Z,12Z,15Z)) (PMID 22576368); TG(22:2(13Z,16Z)/15:0/20:4(8Z,11Z,14Z,17Z)) (PMID 22576368); TG(22:2(13Z,16Z)/15:0/20:5(5Z,8Z,11Z,14Z,17Z)) (PMID 22576368); TG(22:2(13Z,16Z)/15:0/22:5(7Z,10Z,13Z,16Z,19Z)) (PMID 22576368); TG(22:2(13Z,16Z)/15:0/22:6(4Z,7Z,10Z,13Z,16Z,19Z)) (PMID 22576368); TG(22:2(13Z,16Z)/15:0/O-18:0) (PMID 22576368); TG(22:2(13Z,16Z)/16:0/22:2(13Z,16Z)) (PMID 22576368); TG(22:2(13Z,16Z)/16:0/22:4(7Z,10Z,13Z,16Z)) (PMID 22576368); TG(22:2(13Z,16Z)/16:0/22:5(4Z,7Z,10Z,13Z,16Z)) (PMID 22576368); TG(22:2(13Z,16Z)/16:0/18:3(9Z,12Z,15Z)) (PMID 22576368); TG(22:2(13Z,16Z)/16:0/18:4(6Z,9Z,12Z,15Z)) (PMID 22576368); TG(22:2(13Z,16Z)/16:0/20:4(8Z,11Z,14Z,17Z)) (PMID 22576368); TG(22:2(13Z,16Z)/16:0/20:5(5Z,8Z,11Z,14Z,17Z)) (PMID 22576368); TG(22:2(13Z,16Z)/16:0/22:5(7Z,10Z,13Z,16Z,19Z)) (PMID 22576368); TG(22:2(13Z,16Z)/16:0/22:6(4Z,7Z,10Z,13Z,16Z,19Z)) (PMID 22576368); TG(22:2(13Z,16Z)/16:0/O-18:0) (PMID 22576368); TG(22:2(13Z,16Z)/18:0/22:2(13Z,16Z)) (PMID 22576368); TG(22:2(13Z,16Z)/18:0/22:4(7Z,10Z,13Z,16Z)) (PMID 22576368); TG(22:2(13Z,16Z)/18:0/22:5(4Z,7Z,10Z,13Z,16Z)) (PMID 22576368); TG(22:2(13Z,16Z)/18:0/18:3(9Z,12Z,15Z)) (PMID 22576368); TG(22:2(13Z,16Z)/18:0/18:4(6Z,9Z,12Z,15Z)) (PMID 22576368); TG(22:2(13Z,16Z)/18:0/20:4(8Z,11Z,14Z,17Z)) (PMID 22576368); TG(22:2(13Z,16Z)/18:0/20:5(5Z,8Z,11Z,14Z,17Z)) (PMID 22576368); TG(22:2(13Z,16Z)/18:0/22:5(7Z,10Z,13Z,16Z,19Z)) (PMID 22576368); TG(22:2(13Z,16Z)/18:0/22:6(4Z,7Z,10Z,13Z,16Z,19Z)) (PMID 22576368); TG(22:2(13Z,16Z)/18:0/O-18:0) (PMID 22576368); TG(22:2(13Z,16Z)/20:0/22:2(13Z,16Z)) (PMID 22576368); TG(22:2(13Z,16Z)/20:0/22:4(7Z,10Z,13Z,16Z)) (PMID 22576368); TG(22:2(13Z,16Z)/20:0/22:5(4Z,7Z,10Z,13Z,16Z)) (PMID 22576368); TG(22:2(13Z,16Z)/20:0/18:3(9Z,12Z,15Z)) (PMID 22576368); TG(22:2(13Z,16Z)/20:0/18:4(6Z,9Z,12Z,15Z)) (PMID 22576368); TG(22:2(13Z,16Z)/20:0/20:4(8Z,11Z,14Z,17Z)) (PMID 22576368); TG(22:2(13Z,16Z)/20:0/20:5(5Z,8Z,11Z,14Z,17Z)) (PMID 22576368); TG(22:2(13Z,16Z)/20:0/22:5(7Z,10Z,13Z,16Z,19Z)) (PMID 22576368); TG(22:2(13Z,16Z)/20:0/22:6(4Z,7Z,10Z,13Z,16Z,19Z)) (PMID 22576368); TG(22:2(13Z,16Z)/20:0/O-18:0) (PMID 22576368); TG(22:2(13Z,16Z)/22:0/22:2(13Z,16Z)) (PMID 22576368); TG(22:2(13Z,16Z)/22:0/22:4(7Z,10Z,13Z,16Z)) (PMID 22576368); TG(22:2(13Z,16Z)/22:0/22:5(4Z,7Z,10Z,13Z,16Z)) (PMID 22576368); TG(22:2(13Z,16Z)/22:0/18:3(9Z,12Z,15Z)) (PMID 22576368); TG(22:2(13Z,16Z)/22:0/18:4(6Z,9Z,12Z,15Z)) (PMID 22576368); TG(22:2(13Z,16Z)/22:0/20:4(8Z,11Z,14Z,17Z)) (PMID 22576368); TG(22:2(13Z,16Z)/22:0/20:5(5Z,8Z,11Z,14Z,17Z)) (PMID 22576368); TG(22:2(13Z,16Z)/22:0/22:5(7Z,10Z,13Z,16Z,19Z)) (PMID 22576368); TG(22:2(13Z,16Z)/22:0/22:6(4Z,7Z,10Z,13Z,16Z,19Z)) (PMID 22576368); TG(22:2(13Z,16Z)/22:0/O-18:0) (PMID 22576368); TG(22:2(13Z,16Z)/24:0/22:2(13Z,16Z)) (PMID 22576368); TG(22:2(13Z,16Z)/24:0/22:4(7Z,10Z,13Z,16Z)) (PMID 22576368); TG(22:2(13Z,16Z)/24:0/22:5(4Z,7Z,10Z,13Z,16Z)) (PMID 22576368); TG(22:2(13Z,16Z)/24:0/18:3(9Z,12Z,15Z)) (PMID 22576368); TG(22:2(13Z,16Z)/24:0/18:4(6Z,9Z,12Z,15Z)) (PMID 22576368); TG(22:2(13Z,16Z)/24:0/20:4(8Z,11Z,14Z,17Z)) (PMID 22576368); TG(22:2(13Z,16Z)/24:0/20:5(5Z,8Z,11Z,14Z,17Z)) (PMID 22576368); TG(22:2(13Z,16Z)/24:0/22:5(7Z,10Z,13Z,16Z,19Z)) (PMID 22576368); TG(22:2(13Z,16Z)/24:0/22:6(4Z,7Z,10Z,13Z,16Z,19Z)) (PMID 22576368); TG(22:2(13Z,16Z)/24:0/O-18:0) (PMID 22576368); TG(22:2(13Z,16Z)/14:1(9Z)/22:2(13Z,16Z)) (PMID 22576368); TG(22:2(13Z,16Z)/14:1(9Z)/22:4(7Z,10Z,13Z,16Z)) (PMID 22576368); TG(22:2(13Z,16Z)/14:1(9Z)/22:5(4Z,7Z,10Z,13Z,16Z)) (PMID 22576368); TG(22:2(13Z,16Z)/14:1(9Z)/18:3(9Z,12Z,15Z)) (PMID 22576368); TG(22:2(13Z,16Z)/14:1(9Z)/18:4(6Z,9Z,12Z,15Z)) (PMID 22576368); TG(22:2(13Z,16Z)/14:1(9Z)/20:4(8Z,11Z,14Z,17Z)) (PMID 22576368); TG(22:2(13Z,16Z)/14:1(9Z)/20:5(5Z,8Z,11Z,14Z,17Z)) (PMID 22576368); TG(22:2(13Z,16Z)/14:1(9Z)/22:5(7Z,10Z,13Z,16Z,19Z)) (PMID 22576368); TG(22:2(13Z,16Z)/14:1(9Z)/22:6(4Z,7Z,10Z,13Z,16Z,19Z)) (PMID 22576368); TG(22:2(13Z,16Z)/14:1(9Z)/O-18:0) (PMID 22576368); TG(22:2(13Z,16Z)/16:1(9Z)/22:2(13Z,16Z)) (PMID 22576368); TG(22:2(13Z,16Z)/16:1(9Z)/22:4(7Z,10Z,13Z,16Z)) (PMID 22576368); TG(22:2(13Z,16Z)/16:1(9Z)/22:5(4Z,7Z,10Z,13Z,16Z)) (PMID 22576368); TG(22:2(13Z,16Z)/16:1(9Z)/18:3(9Z,12Z,15Z)) (PMID 22576368); TG(22:2(13Z,16Z)/16:1(9Z)/18:4(6Z,9Z,12Z,15Z)) (PMID 22576368); TG(22:2(13Z,16Z)/16:1(9Z)/20:4(8Z,11Z,14Z,17Z)) (PMID 22576368); TG(22:2(13Z,16Z)/16:1(9Z)/20:5(5Z,8Z,11Z,14Z,17Z)) (PMID 22576368); TG(22:2(13Z,16Z)/16:1(9Z)/22:5(7Z,10Z,13Z,16Z,19Z)) (PMID 22576368); TG(22:2(13Z,16Z)/16:1(9Z)/22:6(4Z,7Z,10Z,13Z,16Z,19Z)) (PMID 22576368); TG(22:2(13Z,16Z)/16:1(9Z)/O-18:0) (PMID 22576368); TG(22:2(13Z,16Z)/18:1(11Z)/22:2(13Z,16Z)) (PMID 22576368); TG(22:2(13Z,16Z)/18:1(11Z)/22:4(7Z,10Z,13Z,16Z)) (PMID 22576368); TG(22:2(13Z,16Z)/18:1(11Z)/22:5(4Z,7Z,10Z,13Z,16Z)) (PMID 22576368); TG(22:2(13Z,16Z)/18:1(11Z)/18:3(9Z,12Z,15Z)) (PMID 22576368); TG(22:2(13Z,16Z)/18:1(11Z)/18:4(6Z,9Z,12Z,15Z)) (PMID 22576368); TG(22:2(13Z,16Z)/18:1(11Z)/20:4(8Z,11Z,14Z,17Z)) (PMID 22576368); TG(22:2(13Z,16Z)/18:1(11Z)/20:5(5Z,8Z,11Z,14Z,17Z)) (PMID 22576368); TG(22:2(13Z,16Z)/18:1(11Z)/22:5(7Z,10Z,13Z,16Z,19Z)) (PMID 22576368); TG(22:2(13Z,16Z)/18:1(11Z)/22:6(4Z,7Z,10Z,13Z,16Z,19Z)) (PMID 22576368); TG(22:2(13Z,16Z)/18:1(11Z)/O-18:0) (PMID 22576368); TG(22:2(13Z,16Z)/18:1(9Z)/22:2(13Z,16Z)) (PMID 22576368); TG(22:2(13Z,16Z)/18:1(9Z)/22:4(7Z,10Z,13Z,16Z)) (PMID 22576368); TG(22:2(13Z,16Z)/18:1(9Z)/22:5(4Z,7Z,10Z,13Z,16Z)) (PMID 22576368); TG(22:2(13Z,16Z)/18:1(9Z)/18:3(9Z,12Z,15Z)) (PMID 22576368); TG(22:2(13Z,16Z)/18:1(9Z)/18:4(6Z,9Z,12Z,15Z)) (PMID 22576368); TG(22:2(13Z,16Z)/18:1(9Z)/20:4(8Z,11Z,14Z,17Z)) (PMID 22576368); TG(22:2(13Z,16Z)/18:1(9Z)/20:5(5Z,8Z,11Z,14Z,17Z)) (PMID 22576368); TG(22:2(13Z,16Z)/18:1(9Z)/22:5(7Z,10Z,13Z,16Z,19Z)) (PMID 22576368); TG(22:2(13Z,16Z)/18:1(9Z)/22:6(4Z,7Z,10Z,13Z,16Z,19Z)) (PMID 22576368); TG(22:2(13Z,16Z)/18:1(9Z)/O-18:0) (PMID 22576368); TG(22:2(13Z,16Z)/20:1(11Z)/22:2(13Z,16Z)) (PMID 22576368); TG(22:2(13Z,16Z)/20:1(11Z)/22:4(7Z,10Z,13Z,16Z)) (PMID 22576368); TG(22:2(13Z,16Z)/20:1(11Z)/22:5(4Z,7Z,10Z,13Z,16Z)) (PMID 22576368); TG(22:2(13Z,16Z)/20:1(11Z)/18:3(9Z,12Z,15Z)) (PMID 22576368); TG(22:2(13Z,16Z)/20:1(11Z)/18:4(6Z,9Z,12Z,15Z)) (PMID 22576368); TG(22:2(13Z,16Z)/20:1(11Z)/20:4(8Z,11Z,14Z,17Z)) (PMID 22576368); TG(22:2(13Z,16Z)/20:1(11Z)/20:5(5Z,8Z,11Z,14Z,17Z)) (PMID 22576368); TG(22:2(13Z,16Z)/20:1(11Z)/22:5(7Z,10Z,13Z,16Z,19Z)) (PMID 22576368); TG(22:2(13Z,16Z)/20:1(11Z)/22:6(4Z,7Z,10Z,13Z,16Z,19Z)) (PMID 22576368); TG(22:2(13Z,16Z)/20:1(11Z)/O-18:0) (PMID 22576368); TG(22:2(13Z,16Z)/20:3(5Z,8Z,11Z)/22:2(13Z,16Z)) (PMID 22576368); TG(22:2(13Z,16Z)/20:3(5Z,8Z,11Z)/22:4(7Z,10Z,13Z,16Z)) (PMID 22576368); TG(22:2(13Z,16Z)/20:3(5Z,8Z,11Z)/22:5(4Z,7Z,10Z,13Z,16Z)) (PMID 22576368); TG(22:2(13Z,16Z)/20:3(5Z,8Z,11Z)/18:3(9Z,12Z,15Z)) (PMID 22576368); TG(22:2(13Z,16Z)/20:3(5Z,8Z,11Z)/18:4(6Z,9Z,12Z,15Z)) (PMID 22576368); TG(22:2(13Z,16Z)/20:3(5Z,8Z,11Z)/20:4(8Z,11Z,14Z,17Z)) (PMID 22576368); TG(22:2(13Z,16Z)/20:3(5Z,8Z,11Z)/20:5(5Z,8Z,11Z,14Z,17Z)) (PMID 22576368); TG(22:2(13Z,16Z)/20:3(5Z,8Z,11Z)/22:5(7Z,10Z,13Z,16Z,19Z)) (PMID 22576368); TG(22:2(13Z,16Z)/20:3(5Z,8Z,11Z)/22:6(4Z,7Z,10Z,13Z,16Z,19Z)) (PMID 22576368); TG(22:2(13Z,16Z)/20:3(5Z,8Z,11Z)/O-18:0) (PMID 22576368); TG(22:2(13Z,16Z)/22:1(13Z)/22:2(13Z,16Z)) (PMID 22576368); TG(22:2(13Z,16Z)/22:1(13Z)/22:4(7Z,10Z,13Z,16Z)) (PMID 22576368); TG(22:2(13Z,16Z)/22:1(13Z)/22:5(4Z,7Z,10Z,13Z,16Z)) (PMID 22576368); TG(22:2(13Z,16Z)/22:1(13Z)/18:3(9Z,12Z,15Z)) (PMID 22576368); TG(22:2(13Z,16Z)/22:1(13Z)/18:4(6Z,9Z,12Z,15Z)) (PMID 22576368); TG(22:2(13Z,16Z)/22:1(13Z)/20:4(8Z,11Z,14Z,17Z)) (PMID 22576368); TG(22:2(13Z,16Z)/22:1(13Z)/20:5(5Z,8Z,11Z,14Z,17Z)) (PMID 22576368); TG(22:2(13Z,16Z)/22:1(13Z)/22:5(7Z,10Z,13Z,16Z,19Z)) (PMID 22576368); TG(22:2(13Z,16Z)/22:1(13Z)/22:6(4Z,7Z,10Z,13Z,16Z,19Z)) (PMID 22576368); TG(22:2(13Z,16Z)/22:1(13Z)/O-18:0) (PMID 22576368); TG(22:2(13Z,16Z)/24:1(15Z)/22:2(13Z,16Z)) (PMID 22576368); TG(22:2(13Z,16Z)/24:1(15Z)/22:4(7Z,10Z,13Z,16Z)) (PMID 22576368); TG(22:2(13Z,16Z)/24:1(15Z)/22:5(4Z,7Z,10Z,13Z,16Z)) (PMID 22576368); TG(22:2(13Z,16Z)/24:1(15Z)/18:3(9Z,12Z,15Z)) (PMID 22576368); TG(22:2(13Z,16Z)/24:1(15Z)/18:4(6Z,9Z,12Z,15Z)) (PMID 22576368); TG(22:2(13Z,16Z)/24:1(15Z)/20:4(8Z,11Z,14Z,17Z)) (PMID 22576368); TG(22:2(13Z,16Z)/24:1(15Z)/20:5(5Z,8Z,11Z,14Z,17Z)) (PMID 22576368); TG(22:2(13Z,16Z)/24:1(15Z)/22:5(7Z,10Z,13Z,16Z,19Z)) (PMID 22576368); TG(22:2(13Z,16Z)/24:1(15Z)/22:6(4Z,7Z,10Z,13Z,16Z,19Z)) (PMID 22576368); TG(22:2(13Z,16Z)/24:1(15Z)/O-18:0) (PMID 22576368); TG(22:2(13Z,16Z)/18:2(9Z,12Z)/22:2(13Z,16Z)) (PMID 22576368); TG(22:2(13Z,16Z)/18:2(9Z,12Z)/22:4(7Z,10Z,13Z,16Z)) (PMID 22576368); TG(22:2(13Z,16Z)/18:2(9Z,12Z)/22:5(4Z,7Z,10Z,13Z,16Z)) (PMID 22576368); TG(22:2(13Z,16Z)/18:2(9Z,12Z)/18:3(9Z,12Z,15Z)) (PMID 22576368); TG(22:2(13Z,16Z)/18:2(9Z,12Z)/18:4(6Z,9Z,12Z,15Z)) (PMID 22576368); TG(22:2(13Z,16Z)/18:2(9Z,12Z)/20:4(8Z,11Z,14Z,17Z)) (PMID 22576368); TG(22:2(13Z,16Z)/18:2(9Z,12Z)/20:5(5Z,8Z,11Z,14Z,17Z)) (PMID 22576368); TG(22:2(13Z,16Z)/18:2(9Z,12Z)/22:5(7Z,10Z,13Z,16Z,19Z)) (PMID 22576368); TG(22:2(13Z,16Z)/18:2(9Z,12Z)/22:6(4Z,7Z,10Z,13Z,16Z,19Z)) (PMID 22576368); TG(22:2(13Z,16Z)/18:2(9Z,12Z)/O-18:0) (PMID 22576368); TG(22:2(13Z,16Z)/18:3(6Z,9Z,12Z)/22:2(13Z,16Z)) (PMID 22576368); TG(22:2(13Z,16Z)/18:3(6Z,9Z,12Z)/22:4(7Z,10Z,13Z,16Z)) (PMID 22576368); TG(22:2(13Z,16Z)/18:3(6Z,9Z,12Z)/22:5(4Z,7Z,10Z,13Z,16Z)) (PMID 22576368); TG(22:2(13Z,16Z)/18:3(6Z,9Z,12Z)/18:3(9Z,12Z,15Z)) (PMID 22576368); TG(22:2(13Z,16Z)/18:3(6Z,9Z,12Z)/18:4(6Z,9Z,12Z,15Z)) (PMID 22576368); TG(22:2(13Z,16Z)/18:3(6Z,9Z,12Z)/20:4(8Z,11Z,14Z,17Z)) (PMID 22576368); TG(22:2(13Z,16Z)/18:3(6Z,9Z,12Z)/20:5(5Z,8Z,11Z,14Z,17Z)) (PMID 22576368); TG(22:2(13Z,16Z)/18:3(6Z,9Z,12Z)/22:5(7Z,10Z,13Z,16Z,19Z)) (PMID 22576368); TG(22:2(13Z,16Z)/18:3(6Z,9Z,12Z)/22:6(4Z,7Z,10Z,13Z,16Z,19Z)) (PMID 22576368); TG(22:2(13Z,16Z)/18:3(6Z,9Z,12Z)/O-18:0) (PMID 22576368); TG(22:2(13Z,16Z)/20:2n6/22:2(13Z,16Z)) (PMID 22576368); TG(22:2(13Z,16Z)/20:2n6/22:4(7Z,10Z,13Z,16Z)) (PMID 22576368); TG(22:2(13Z,16Z)/20:2n6/22:5(4Z,7Z,10Z,13Z,16Z)) (PMID 22576368); TG(22:2(13Z,16Z)/20:2n6/18:3(9Z,12Z,15Z)) (PMID 22576368); TG(22:2(13Z,16Z)/20:2n6/18:4(6Z,9Z,12Z,15Z)) (PMID 22576368); TG(22:2(13Z,16Z)/20:2n6/20:4(8Z,11Z,14Z,17Z)) (PMID 22576368); TG(22:2(13Z,16Z)/20:2n6/20:5(5Z,8Z,11Z,14Z,17Z)) (PMID 22576368); TG(22:2(13Z,16Z)/20:2n6/22:5(7Z,10Z,13Z,16Z,19Z)) (PMID 22576368); TG(22:2(13Z,16Z)/20:2n6/22:6(4Z,7Z,10Z,13Z,16Z,19Z)) (PMID 22576368); TG(22:2(13Z,16Z)/20:2n6/O-18:0) (PMID 22576368); TG(22:2(13Z,16Z)/20:3n6/22:2(13Z,16Z)) (PMID 22576368); TG(22:2(13Z,16Z)/20:3n6/22:4(7Z,10Z,13Z,16Z)) (PMID 22576368); TG(22:2(13Z,16Z)/20:3n6/22:5(4Z,7Z,10Z,13Z,16Z)) (PMID 22576368); TG(22:2(13Z,16Z)/20:3n6/18:3(9Z,12Z,15Z)) (PMID 22576368); TG(22:2(13Z,16Z)/20:3n6/18:4(6Z,9Z,12Z,15Z)) (PMID 22576368); TG(22:2(13Z,16Z)/20:3n6/20:4(8Z,11Z,14Z,17Z)) (PMID 22576368); TG(22:2(13Z,16Z)/20:3n6/20:5(5Z,8Z,11Z,14Z,17Z)) (PMID 22576368); TG(22:2(13Z,16Z)/20:3n6/22:5(7Z,10Z,13Z,16Z,19Z)) (PMID 22576368); TG(22:2(13Z,16Z)/20:3n6/22:6(4Z,7Z,10Z,13Z,16Z,19Z)) (PMID 22576368); TG(22:2(13Z,16Z)/20:3n6/O-18:0) (PMID 22576368); TG(22:2(13Z,16Z)/20:4(5Z,8Z,11Z,14Z)/22:2(13Z,16Z)) (PMID 22576368); TG(22:2(13Z,16Z)/20:4(5Z,8Z,11Z,14Z)/22:4(7Z,10Z,13Z,16Z)) (PMID 22576368); TG(22:2(13Z,16Z)/20:4(5Z,8Z,11Z,14Z)/22:5(4Z,7Z,10Z,13Z,16Z)) (PMID 22576368); TG(22:2(13Z,16Z)/20:4(5Z,8Z,11Z,14Z)/18:3(9Z,12Z,15Z)) (PMID 22576368); TG(22:2(13Z,16Z)/20:4(5Z,8Z,11Z,14Z)/18:4(6Z,9Z,12Z,15Z)) (PMID 22576368); TG(22:2(13Z,16Z)/20:4(5Z,8Z,11Z,14Z)/20:4(8Z,11Z,14Z,17Z)) (PMID 22576368); TG(22:2(13Z,16Z)/20:4(5Z,8Z,11Z,14Z)/20:5(5Z,8Z,11Z,14Z,17Z)) (PMID 22576368); TG(22:2(13Z,16Z)/20:4(5Z,8Z,11Z,14Z)/22:5(7Z,10Z,13Z,16Z,19Z)) (PMID 22576368); TG(22:2(13Z,16Z)/20:4(5Z,8Z,11Z,14Z)/22:6(4Z,7Z,10Z,13Z,16Z,19Z)) (PMID 22576368); TG(22:2(13Z,16Z)/20:4(5Z,8Z,11Z,14Z)/O-18:0) (PMID 22576368); TG(22:2(13Z,16Z)/22:2(13Z,16Z)/22:2(13Z,16Z)) (PMID 22576368); TG(22:2(13Z,16Z)/22:2(13Z,16Z)/22:4(7Z,10Z,13Z,16Z)) (PMID 22576368); TG(22:2(13Z,16Z)/22:2(13Z,16Z)/22:5(4Z,7Z,10Z,13Z,16Z)) (PMID 22576368); TG(22:2(13Z,16Z)/22:2(13Z,16Z)/18:3(9Z,12Z,15Z)) (PMID 22576368); TG(22:2(13Z,16Z)/22:2(13Z,16Z)/18:4(6Z,9Z,12Z,15Z)) (PMID 22576368); TG(22:2(13Z,16Z)/22:2(13Z,16Z)/20:4(8Z,11Z,14Z,17Z)) (PMID 22576368); TG(22:2(13Z,16Z)/22:2(13Z,16Z)/20:5(5Z,8Z,11Z,14Z,17Z)) (PMID 22576368); TG(22:2(13Z,16Z)/22:2(13Z,16Z)/22:5(7Z,10Z,13Z,16Z,19Z)) (PMID 22576368); TG(22:2(13Z,16Z)/22:2(13Z,16Z)/22:6(4Z,7Z,10Z,13Z,16Z,19Z)) (PMID 22576368); TG(22:2(13Z,16Z)/22:2(13Z,16Z)/O-18:0) (PMID 22576368); TG(22:2(13Z,16Z)/22:4(7Z,10Z,13Z,16Z)/22:2(13Z,16Z)) (PMID 22576368); TG(22:2(13Z,16Z)/22:4(7Z,10Z,13Z,16Z)/22:4(7Z,10Z,13Z,16Z)) (PMID 22576368); TG(22:2(13Z,16Z)/22:4(7Z,10Z,13Z,16Z)/22:5(4Z,7Z,10Z,13Z,16Z)) (PMID 22576368)